Model Exported from COBRA Toolbox (HerbertYao/algal-pcFBA): Carotenoid biosynthesis
Organism: an organism or community that the file does not name
4 reactions.
The model file names no subsystems; reactions are grouped by the subsystem or pathway that their identifiers have in BiGG, VMH, KEGG or MetaCyc, so a group may be only a fragment of its pathway.

- 7,9,7',9'-tetracis-Lycopene <-> Lycopene in the chloroplast. Carotene isomerase (EC 5.2.1.13), no gene assigned.
- 2 Reduced ferredoxin + 2 H+ + Oxygen + Zeaxanthin -> Antheraxanthin + 2 Oxidized ferredoxin + H2O in the chloroplast. Zeaxanthin epoxidase (EC 1.14.15.21), no gene assigned.
- Antheraxanthin + 2 Reduced ferredoxin + 2 H+ + Oxygen -> 2 Oxidized ferredoxin + H2O + Violaxanthin in the chloroplast. Zeaxanthin epoxidase (EC 1.14.15.21), no gene assigned.
- Violaxanthin <-> Neoxanthin in the chloroplast. Neoxanthin synthase (EC 5.3.99.9), no gene assigned.